Generated by homology with MetaCyc database (JunGeng/Microbiota-D3): poly(ribitol phosphate) wall teichoic acid biosynthesis II (S. aureus)
Organism: Streptococcus constellatus subsp. constellatus
4 reactions and 4 genes.

1. undecaprenyl-phosphate N-acetylglucosaminyl 1-phosphate transferase;UDP-N-acetylglucosaminemdashundecaprenyl-phosphate N-acetylglucosaminephosphotransferase (GLCNACPTRANS-RXN), EC 2.7.8.33
   di-trans,octa-cis-undecaprenyl phosphate + UDP-N-acetyl-alpha-D-glucosamine -> N-acetyl-alpha-D-glucosaminyldiphospho-ditrans,octacis-undecaprenol + UMP  (system)
   Genes: I6J13_RS08900 [WP_022524656.1]

2. UDP-N-acetylglucosamine 2-epimerase;UDP-N-acetyl glucosamine 2-epimerase (UDPGLCNACEPIM-RXN), EC 5.1.3.14
   UDP-N-acetyl-alpha-D-glucosamine <-> UDP-N-acetyl-alpha-D-mannosamine  (system)
   Genes: wecB [WP_115342920.1]

3. D-alanine carrier protein:PG D-alanyltransferase (RXN-18013)
   D-Ala-DltC + L-1-PHOSPHATIDYL-GLYCEROL -> 1-Phosphatidyl-2-O-D-Ala-Glycerol + ACP  (system)
   Genes: dltD [WP_006270342.1]

4. D-alanine--[D-alanyl carrier protein] ligase;D-alanine--[D-alanine carrier protein] ligase (RXN-18014), EC 6.2.1.54
   ATP + D-alanine + ACP -> AMP + D-Ala-DltC + diphosphate  (system)
   Genes: WP_006270320.1